One subsystem of Methanosarcina_barkeri_str__Fusaro_SEED_model (Waschina/gapseqEval), a genome-scale metabolic model of Methanosarcina barkeri: 62 reactions and 26 genes.
The model file names no subsystems; reactions are grouped by the subsystem or pathway that their identifiers have in BiGG, VMH, KEGG or MetaCyc, so a group may be only a fragment of its pathway.

reaction | equation | compartment | EC | gene rule | PMID
hydrogenase (ubiquinone-8: 2 protons) | 2 H+ [cytosol_0] + H2 [cytosol_0] + Ubiquinone-8 [cytosol_0] -> 2 H+ [extracellular_0] + Ubiquinol-8 [cytosol_0] | several | 1.18.99.1 | unknown genes and fig|269797.17.peg.165 | -
Lead (Pb+2) ABC transporter | H2O [cytosol_0] + ATP [cytosol_0] + Pb [cytosol_0] -> ADP [cytosol_0] + Phosphate [cytosol_0] + H+ [cytosol_0] + Pb [extracellular_0] | several | - | fig|269797.17.peg.2227 or fig|269797.17.peg.977 | -
Na plus Proline L symporter | L-Proline [extracellular_0] + Na+ [extracellular_0] <-> L-Proline [cytosol_0] + Na+ [cytosol_0] | several | - | fig|269797.17.peg.4446 | -
Cadmium translocating P type ATPase | H2O [cytosol_0] + ATP [cytosol_0] + Cd2+ [cytosol_0] -> ADP [cytosol_0] + Phosphate [cytosol_0] + H+ [cytosol_0] + Cd2+ [extracellular_0] | several | 3.6.3.3, 3.6.3.46, 3.A.3.-.- | fig|269797.17.peg.977 or fig|269797.17.peg.2227 | -
H2Ot5 | H2O [cytosol_0] -> H2O [extracellular_0] | several | - | unknown gene | -
Ammonia transport via diffusion | NH3 [extracellular_0] <-> NH3 [cytosol_0] | several | - | fig|269797.17.peg.212 or fig|269797.17.peg.3794 or fig|269797.17.peg.211 | -
cytochrome oxidase bo3 (ubiquinol-8: 2.5 protons) | 0.5 O2 [cytosol_0] + 2.5 H+ [cytosol_0] + Ubiquinol-8 [cytosol_0] -> H2O [cytosol_0] + 2.5 H+ [extracellular_0] + Ubiquinone-8 [cytosol_0] | several | - | fig|269797.17.peg.165 and fig|269797.17.peg.164 | -
zinc transport via ABC system | H2O [cytosol_0] + ATP [cytosol_0] + Zn2+ [extracellular_0] -> ADP [cytosol_0] + Phosphate [cytosol_0] + Zn2+ [cytosol_0] + H+ [cytosol_0] | several | 3.A.1.15.-, 7.2.2.s | unknown gene and fig|269797.17.peg.1185 and unknown gene | -
NADH dehydrogenase (demethylmenaquinone-8 & 2.8 protons) | NADH [cytosol_0] + 3.8 H+ [cytosol_0] + 2-Demethylmenaquinone 8 [cytosol_0] <-> NAD [cytosol_0] + 2.8 H+ [extracellular_0] + 2-Demethylmenaquinol 8 [cytosol_0] | several | 1.6.5.3 | fig|269797.17.peg.3975 | -
NADH dehydrogenase (ubiquinone-8 & 3.5 protons) | NADH [cytosol_0] + 4.5 H+ [cytosol_0] + Ubiquinone-8 [cytosol_0] <-> NAD [cytosol_0] + 3.5 H+ [extracellular_0] + Ubiquinol-8 [cytosol_0] | several | 1.6.5.3 | fig|269797.17.peg.3975 | -
L-tryptophan transport in via proton symport | L-Tryptophan [extracellular_0] + H+ [extracellular_0] <-> L-Tryptophan [cytosol_0] + H+ [cytosol_0] | several | 2.A.3.1.- | fig|269797.17.peg.3362 or fig|269797.17.peg.3363 | -
ATP phosphohydrolase ferric ion transporting | H2O [cytosol_0] + ATP [cytosol_0] + fe3 [extracellular_0] -> ADP [cytosol_0] + Phosphate [cytosol_0] + H+ [cytosol_0] + fe3 [cytosol_0] | several | 3.6.3.30, 7.2.2.e | unknown gene | -
Proton sodium antiport | H+ [cytosol_0] + Na+ [extracellular_0] <-> H+ [extracellular_0] + Na+ [cytosol_0] | several | - | fig|269797.17.peg.3908 or fig|269797.17.peg.3672 or (unknown gene and fig|269797.17.peg.3672) | -
cobalt transport in/out via permease (no H+) | Co2+ [cytosol_0] <-> Co2+ [extracellular_0] | several | - | fig|269797.17.peg.210 or fig|269797.17.peg.3554 | -
chlorideion transport out via diffusion | Cl- [cytosol_0] <-> Cl- [extracellular_0] | several | - | fig|269797.17.peg.2157 or fig|269797.17.peg.2626 | -
Mercury (Hg+2) ABC transporter | H2O [cytosol_0] + ATP [cytosol_0] + Hg2+ [cytosol_0] -> ADP [cytosol_0] + Phosphate [cytosol_0] + H+ [cytosol_0] + Hg2+ [extracellular_0] | several | - | fig|269797.17.peg.2227 or fig|269797.17.peg.977 | -
Fe(III)dicitrate-ABC transport | H2O [cytosol_0] + ATP [cytosol_0] + Fe(III)dicitrate [extracellular_0] -> ADP [cytosol_0] + Phosphate [cytosol_0] + H+ [cytosol_0] + Fe(III)dicitrate [cytosol_0] | several | 3.6.3.34, 7.2.2.r | unknown gene and (fig|269797.17.peg.2851 or fig|269797.17.peg.573 or fig|269797.17.peg.3257) | -
sulfate transport in via proton symport | Sulfate [extracellular_0] + H+ [extracellular_0] <-> Sulfate [cytosol_0] + H+ [cytosol_0] | several | 2.A.53.-.- | fig|269797.17.peg.2993 | -
Biotin ABC transporter | H2O [cytosol_0] + ATP [cytosol_0] + BIOT [extracellular_0] -> ADP [cytosol_0] + Phosphate [cytosol_0] + H+ [cytosol_0] + BIOT [cytosol_0] | several | - | fig|269797.17.peg.704 | -
O2 transport via diffusion | O2 [extracellular_0] <-> O2 [cytosol_0] | several | - | unknown gene | -
L lysine transport out via proton antiport reversible | L-Lysine [cytosol_0] + H+ [extracellular_0] <-> L-Lysine [extracellular_0] + H+ [cytosol_0] | several | - | fig|269797.17.peg.3066 or fig|269797.17.peg.3883 or fig|269797.17.peg.1641 | -
CO2 transporter via diffusion | CO2 [extracellular_0] <-> CO2 [cytosol_0] | several | - | unknown gene | -
riboflavin transport in via proton symport | H+ [extracellular_0] + Riboflavin [extracellular_0] -> H+ [cytosol_0] + Riboflavin [cytosol_0] | several | - | unknown gene | -
L-valine transport in via proton symport | L-Valine [extracellular_0] + H+ [extracellular_0] -> L-Valine [cytosol_0] + H+ [cytosol_0] | several | - | unknown gene | -
Transport of cytidine extracellular | H+ [extracellular_0] + Cytidine [extracellular_0] -> H+ [cytosol_0] + Cytidine [cytosol_0] | several | - | unknown gene | -
oligopeptide transporting ATPase | Ala-His [extracellular_0] + H2O [cytosol_0] + ATP [cytosol_0] -> ADP [cytosol_0] + Phosphate [cytosol_0] + Ala-His [cytosol_0] + H+ [cytosol_0] | several | 3.6.3.23, 3.A.1.5.- | unknown gene | -
folate transport via proton simport | Folate [extracellular_0] + H+ [extracellular_0] -> Folate [cytosol_0] + H+ [cytosol_0] | several | - | unknown gene | -
Gly-Phe ABC transporters | Gly-Phe [extracellular_0] + H2O [cytosol_0] + ATP [cytosol_0] -> ADP [cytosol_0] + Gly-Phe [cytosol_0] + H+ [cytosol_0] + Phosphate [cytosol_0] | several | 3.A.1.5.- | unknown gene | -
manganese transport in via proton symport | H+ [extracellular_0] + Mn2+ [extracellular_0] -> Mn2+ [cytosol_0] + H+ [cytosol_0] | several | 2.A.55.-.- | unknown gene | -
L-arabinose transport via ABC system | ATP [cytosol_0] + H2O [cytosol_0] + D-Arabinose [extracellular_0] -> Phosphate [cytosol_0] + H+ [cytosol_0] + D-Arabinose [cytosol_0] + ADP [cytosol_0] | several | - | unknown gene | -
D-glucosamine transport via PEP:Pyr PTS | GLUM [extracellular_0] + Phosphoenolpyruvate [cytosol_0] -> Pyruvate [cytosol_0] + D-Glucosamine phosphate [cytosol_0] | several | - | unknown gene | -
oligopeptide transporting ATPase | H2O [cytosol_0] + Cys-Gly [extracellular_0] + ATP [cytosol_0] -> Cys-Gly [cytosol_0] + H+ [cytosol_0] + Phosphate [cytosol_0] + ADP [cytosol_0] | several | 3.6.3.23, 3.A.1.5.- | unknown gene | -
nonpolar amino acid transporting ATPase | H2O [cytosol_0] + ATP [cytosol_0] + L-Isoleucine [extracellular_0] -> L-Isoleucine [cytosol_0] + H+ [cytosol_0] + Phosphate [cytosol_0] + ADP [cytosol_0] | several | 3.6.3.22 | unknown gene | -
Cobinamide transport via ABC system | H2O [cytosol_0] + Cobinamide [extracellular_0] + ATP [cytosol_0] -> Cobinamide [cytosol_0] + Phosphate [cytosol_0] + H+ [cytosol_0] + ADP [cytosol_0] | several | 7.6.2.g | unknown gene | -
Dipeptide transport via ABC system (met-ala) | met-L-ala-L [extracellular_0] + ATP [cytosol_0] + H2O [cytosol_0] -> Phosphate [cytosol_0] + met-L-ala-L [cytosol_0] + H+ [cytosol_0] + ADP [cytosol_0] | several | 3.A.1.5.- | unknown gene | -
rxn11334 | H+ [cytosol_0] + Nicotinamide [cytosol_0] -> H+ [extracellular_0] + Nicotinamide [extracellular_0] | several | - | unknown gene | -
trehalose transport via PEP:Pyr PTS | Phosphoenolpyruvate [cytosol_0] + TRHL [extracellular_0] -> Pyruvate [cytosol_0] + Trehalose 6-phosphate [cytosol_0] | several | - | unknown gene | -
D alanine transport via proton symport | D-Alanine [extracellular_0] + H+ [extracellular_0] -> D-Alanine [cytosol_0] + H+ [cytosol_0] | several | 2.A.3.1.- | unknown gene | -
CoA transporter | CoA [extracellular_0] -> CoA [cytosol_0] | several | - | unknown gene | -
Gly-Try ABC transporters | ATP [cytosol_0] + Gly-Tyr [extracellular_0] + H2O [cytosol_0] -> Gly-Tyr [cytosol_0] + ADP [cytosol_0] + H+ [cytosol_0] + Phosphate [cytosol_0] | several | 3.A.1.5.- | unknown gene | -
Hexadecanoate transport via proton symport | Palmitate [extracellular_0] + H+ [extracellular_0] -> Palmitate [cytosol_0] + H+ [cytosol_0] | several | - | unknown gene | -
spermidine transport via ABC system | ATP [cytosol_0] + Spermidine [extracellular_0] + H2O [cytosol_0] -> H+ [cytosol_0] + Spermidine [cytosol_0] + Phosphate [cytosol_0] + ADP [cytosol_0] | several | 3.6.3.31 | unknown gene | -
Octadecanoate transport via proton symport | H+ [extracellular_0] + ocdca [extracellular_0] -> ocdca [cytosol_0] + H+ [cytosol_0] | several | - | unknown gene | -
glycerol-3-phosphate transport in via proton symport | H+ [extracellular_0] + Glycerol-3-phosphate [extracellular_0] -> Glycerol-3-phosphate [cytosol_0] + H+ [cytosol_0] | several | - | unknown gene | -
oxidized glutathione irreversible uniport | Oxidized glutathione [extracellular_0] -> Oxidized glutathione [cytosol_0] | several | - | unknown gene | -
ATP-dependent permease AUS1 | Lanosterol [extracellular_0] -> Lanosterol [cytosol_0] | several | - | unknown gene | -
S adenosylmethionine permease SAM3 | S-Adenosyl-L-methionine [extracellular_0] + H+ [extracellular_0] -> H+ [cytosol_0] + S-Adenosyl-L-methionine [cytosol_0] | several | - | unknown gene | -
Trimetaphosphate transport in via proton symport | Thiamine phosphate [extracellular_0] + H+ [extracellular_0] -> H+ [cytosol_0] + Thiamine phosphate [cytosol_0] | several | - | unknown gene | -
Nucleoside transport (GTP) | GTP [extracellular_0] -> GTP [cytosol_0] | several | - | unknown gene | -
NADP transporter | NADP [extracellular_0] -> NADP [cytosol_0] | several | - | unknown gene | -
Heme transport via ABC system | H2O [cytosol_0] + ATP [cytosol_0] + Heme [extracellular_0] -> H+ [cytosol_0] + Phosphate [cytosol_0] + ADP [cytosol_0] + Heme [cytosol_0] | several | - | unknown gene | -
Tetradecanoate transport via proton symport | Myristic acid [extracellular_0] + H+ [extracellular_0] -> Myristic acid [cytosol_0] + H+ [cytosol_0] | several | - | unknown gene | -
ammonium transport out via K+ antiport | K+ [extracellular_0] + NH3 [cytosol_0] -> K+ [cytosol_0] + NH3 [extracellular_0] | several | - | unknown gene | -
Menaquinone transport | Menaquinone 7 [extracellular_0] -> Menaquinone 7 [cytosol_0] | several | - | unknown gene | -
Dipeptide transport via ABC system (ala-thr) | H2O [cytosol_0] + ATP [cytosol_0] + ala-L-Thr-L [extracellular_0] -> ADP [cytosol_0] + Phosphate [cytosol_0] + ala-L-Thr-L [cytosol_0] + H+ [cytosol_0] | several | 3.A.1.5.- | unknown gene | -
citrate-Ca2+:H+ symporter | H+ [extracellular_0] + Ca2+ [extracellular_0] + Citrate [extracellular_0] -> Citrate [cytosol_0] + Ca2+ [cytosol_0] + H+ [cytosol_0] | several | - | unknown gene | -
Copper transport via ABC system | H2O [cytosol_0] + ATP [cytosol_0] + Cu2+ [extracellular_0] -> ADP [cytosol_0] + Phosphate [cytosol_0] + Cu2+ [cytosol_0] + H+ [cytosol_0] | several | - | fig|269797.17.peg.2227 or fig|269797.17.peg.977 | -
Copper transporting ATPase | H2O [cytosol_0] + ATP [cytosol_0] + Cu2+ [cytosol_0] -> ADP [cytosol_0] + Phosphate [cytosol_0] + Cu2+ [extracellular_0] + H+ [cytosol_0] | several | 3.6.3.-, 3.6.3.4, 3.A.3.-.- | fig|269797.17.peg.2227 or fig|269797.17.peg.977 | -
NADH dehydrogenase (menaquinone-8 & 2 protons) | NADH [cytosol_0] + 3 H+ [cytosol_0] + Menaquinone 8 [cytosol_0] -> NAD [cytosol_0] + 2 H+ [extracellular_0] + Menaquinol 8 [cytosol_0] | several | 1.6.5.3 | fig|269797.17.peg.3975 | -
cytochrome oxidase bd (menaquinol-8: 2 protons) | 0.5 O2 [cytosol_0] + 2 H+ [cytosol_0] + Menaquinol 8 [cytosol_0] -> H2O [cytosol_0] + 2 H+ [extracellular_0] + Menaquinone 8 [cytosol_0] | several | - | fig|269797.17.peg.165 or fig|269797.17.peg.164 | -
Mg2 plus importing ATPase | H2O [cytosol_0] + ATP [cytosol_0] + Mg [extracellular_0] -> ADP [cytosol_0] + Phosphate [cytosol_0] + H+ [cytosol_0] + Mg [cytosol_0] | several | 3.6.3.2, 7.2.2.m | unknown gene | -
magnesium transport in/out via permease (no H+) | Mg [cytosol_0] <-> Mg [extracellular_0] | several | 1.A.35.-.- | fig|269797.17.peg.3554 or fig|269797.17.peg.210 | -

Genes: fig|269797.17.peg.165, fig|269797.17.peg.2227, fig|269797.17.peg.977, fig|269797.17.peg.4446, fig|269797.17.peg.212, fig|269797.17.peg.3794, fig|269797.17.peg.211, fig|269797.17.peg.164, fig|269797.17.peg.1185, fig|269797.17.peg.3975, fig|269797.17.peg.3362, fig|269797.17.peg.3363, fig|269797.17.peg.3908, fig|269797.17.peg.3672, fig|269797.17.peg.210, fig|269797.17.peg.3554, fig|269797.17.peg.2157, fig|269797.17.peg.2626, fig|269797.17.peg.2851, fig|269797.17.peg.573, fig|269797.17.peg.3257, fig|269797.17.peg.2993, fig|269797.17.peg.704, fig|269797.17.peg.3066, fig|269797.17.peg.3883, fig|269797.17.peg.1641

Subsystem: Transport